pyruvate fermentation to butanol I in an organism or community that the file does not name
Subsystem of L_lactis_NZ9000 (DriesClose/Validation-PaRMMoSaHN), a genome-scale metabolic model of an organism or community that the file does not name. It holds 10 reactions and 7 genes.

1. Acetyl-CoA:acetyl-CoA C-acetyltransferase, EC 2.3.1.16, 2.3.1.9
   2 Acetyl-CoA ⇌ CoA + Acetoacetyl-CoA  (cytosol)
   Genes: KDHFCO_04870
   KEGG R00238; MetaNetX MNXR95194

2. Ethanol:NADP+ oxidoreductase, EC 1.1.1.2
   NADP + Ethanol ⇌ H+ + NADPH + Acetaldehyde  (cytosol)
   Genes: KDHFCO_12640
   KEGG R00746; MetaNetX MNXR95726

3. Glycerol:NADP+ oxidoreductase, EC 1.1.1.21, 1.1.1.139
   NADP + Glycerol ⇌ H+ + NADPH + D-Glyceraldehyde  (cytosol)
   Genes: KDHFCO_01455 or KDHFCO_01865 or KDHFCO_06540 or KDHFCO_10675 or KDHFCO_12640
   KEGG R01041; MetaNetX MNXR95711

4. butanal:NAD+ oxidoreductase (CoA-acylating), EC 1.2.1.10
   NAD + CoA + Butanal ⇌ H+ + NADH + Butyryl-CoA  (cytosol)
   Genes: KDHFCO_12640
   KEGG R01172; MetaNetX MNXR96320

5. butanal:NADP+ oxidoreductase (CoA-acylating), EC 1.2.1.57
   NADP + CoA + Butanal ⇌ H+ + NADPH + Butyryl-CoA  (cytosol)
   Genes: KDHFCO_12640
   KEGG R01173; MetaNetX MNXR106851

6. butanoyl-CoA:acetyl-CoA C-butanoyltransferase, EC 2.3.1.9, 2.3.1.16
   Acetyl-CoA + Butyryl-CoA ⇌ CoA + 3-Oxohexanoyl-CoA  (cytosol)
   Genes: KDHFCO_04870
   KEGG R01177; MetaNetX MNXR95196

7. indole-3-ethanol:NADP+ oxidoreductase, EC 1.1.1.2
   NADP + Tryptophol ⇌ H+ + NADPH + Indoleacetaldehyde  (cytosol)
   Genes: KDHFCO_12640
   KEGG R02680; MetaNetX MNXR107662

8. 6-Hydroxyhexanoate:NADP+ oxidoreductase, EC 1.1.1.2
   NADP + 6-Hydroxyhexanoate ⇌ H+ + NADPH + 6-Oxohexanoate  (cytosol)
   Genes: KDHFCO_12640
   KEGG R05231; MetaNetX MNXR109407

9. pyruvate ferredoxin oxidoreductase, EC 1.2.7.1
   H+ + CO2 + Acetyl-CoA + 2 Reducedferredoxin ⇌ Pyruvate + CoA + 2 Oxidizedferredoxin  (cytosol)

10. 3-Hydroxy-2-methylpropanoate:NAD+ oxidoreductase, EC 1.1.1.31
   NAD + (2R)-3-hydroxy-2-methylpropanoate ⇌ H+ + NADH + (2S)-2-methyl-3-oxopropanoate  (cytosol)
   Genes: KDHFCO_12975

Genes: KDHFCO_04870, KDHFCO_12640, KDHFCO_01455, KDHFCO_01865, KDHFCO_06540, KDHFCO_10675, KDHFCO_12975